filtered-Reactions.tbl (DriesClose/Validation-PaRMMoSaHN): inosine-5'-phosphate biosynthesis I
Organism: an organism or community that the file does not name
9 reactions and 5 genes.

1. N6-(1,2-dicarboxyethyl)AMP AMP-lyase (fumarate-forming) (rxn00800_c0), EC 4.3.2.2
   Adenylosuccinate ⇌ AMP + Fumarate  (cytosol)
   Genes: KDHFCO_04125
   KEGG R01083; MetaNetX MNXR95493

2. 1-(5'-Phosphoribosyl)-5-amino-4-(N-succinocarboxamide)-imidazole AMP-lyase (rxn03136_c0), EC 4.3.2.2
   SAICAR ⇌ H+ + Fumarate + AICAR  (cytosol)
   Genes: KDHFCO_04125
   MetaNetX MNXR95494

3. 10-Formyltetrahydrofolate:5'-phosphoribosyl-5-amino-4-imidazolecarboxamide formyltransferase (rxn03137_c0), EC 2.1.2.3
   10-Formyltetrahydrofolate + AICAR ⇌ Tetrahydrofolate + FAICAR  (cytosol)
   Genes: KDHFCO_05210
   KEGG R04560; MetaNetX MNXR95639

4. IMP 1,2-hydrolase (decyclizing) (rxn00832_c0), EC 3.5.4.10
   H2O + IMP ⇌ FAICAR  (cytosol)
   Genes: KDHFCO_05210
   KEGG R01127; MetaNetX MNXR100783

5. 5-amino-1-(5-phospho-D-ribosyl)imidazole:carbon-dioxide ligase (ADP-forming) (rxn05114_c0), EC 6.3.4.18
   ATP + H2CO3 + AIR → Phosphate + H+ + ADP + 5-phosphoribosyl-5-carboxyaminoimidazole  (cytosol)
   Genes: KDHFCO_05250
   KEGG R07404; MetaNetX MNXR111053

6. 5-carboxyamino-1-(5-phospho-D-ribosyl)imidazole carboxymutase (rxn05115_c0), EC 5.4.99.18
   5-phosphoribosyl-5-carboxyaminoimidazole ⇌ 5'-Phosphoribosyl-4-carboxy-5-aminoimidazole  (cytosol)
   Genes: KDHFCO_05245
   KEGG R07405; MetaNetX MNXR95645

7. 1-(5-Phosphoribosyl)-5-amino-4-carboxyimidazole:L-aspartate ligase (ADP-forming) (rxn03147_c0), EC 6.3.2.6
   ATP + L-Aspartate + 5'-Phosphoribosyl-4-carboxy-5-aminoimidazole → Phosphate + H+ + ADP + SAICAR  (cytosol)
   Genes: KDHFCO_05085
   MetaNetX MNXR103158

8. NCAIR synthetase and NCAIR mutase (rxn05229_c0), EC 6.3.4.18
   ATP + H2CO3 + AIR → Phosphate + H+ + ADP + 5'-Phosphoribosyl-4-carboxy-5-aminoimidazole  (cytosol)
   Genes: KDHFCO_05250

9. phosphoribosylaminoimidazole carboxylase (ATP-dependent) (rxn10053_c0), EC 6.3.4.18
   H2O + CO2 + ATP + AIR → Phosphate + 2 H+ + ADP + 5'-Phosphoribosyl-4-carboxy-5-aminoimidazole  (cytosol)
   Genes: KDHFCO_05250